C_acetobutylicum (DriesClose/Validation-PaRMMoSaHN): CDP-6-deoxy-D-gulose biosynthesis
Organism: an organism or community that the file does not name
5 reactions and 2 genes.

reaction | equation | compartment | EC | gene rule | PMID
alpha-D-Glucose 1-phosphate 1,6-phosphomutase | Glucose-1-phosphate ⇌ D-glucose-6-phosphate | cytosol | 5.4.2.2, 2.7.5.1 | BCPNCO_11940 | -
D-Ribose 1,5-phosphomutase | Ribose 1-phosphate ⇌ ribose-5-phosphate | cytosol | 5.4.2.7, 2.7.5.6 | BCPNCO_10615 or BCPNCO_11940 | -
alpha-D-Hexose 1-phosphate 1,6-phosphomutase | alpha-D-Hexose 1-phosphate ⇌ alpha-D-Hexose 6-phosphate | cytosol | 5.4.2.2, 2.7.5.1 | BCPNCO_11940 | -
alpha-D-glucose 1,6-phosphomutase | Glucose-1-phosphate ⇌ beta-D-Glucose 6-phosphate | cytosol | 5.4.2.2, 2.7.5.1 | BCPNCO_11940 | -
D-Ribose 1,5-phosphomutase | Ribose 1-phosphate ⇌ alpha-D-Ribose 5-phosphate | cytosol | 5.4.2.7, 2.7.5.6 | BCPNCO_10615 or BCPNCO_11940 | -

Genes: BCPNCO_11940, BCPNCO_10615